SRR9274983.asm1 (Gibbons-Lab/2021_microbiome_course_data): Cysteine Metabolism
Organism: an organism or community that the file does not name
13 reactions and 12 genes.
The model file names no subsystems; reactions are grouped by the subsystem or pathway that their identifiers have in BiGG, VMH, KEGG or MetaCyc, so a group may be only a fragment of its pathway.

- 3-Sulfino-L-alanine + 2-Oxoglutarate + H+ <=> 3-Sulfinopyruvate + L-Glutamate in the cytosol. 3-sulfino-alanine transaminase (irreversible) (EC 2.6.1.1), encoded by k141_116_5.
- Cys Gly + H2O => L-Cysteine + Glycine in the cytosol. Alanyl aminopeptidase (cys-gly) (EC 3.4.11.1, 3.4.11.2, 3.4.11.23, 3.4.13.-, 3.4.13.18), encoded by k141_120_43 or k141_76_27 or k141_76_54.
- L-Cysteine + H2O => Hydrogen sulfide + Ammonium + Pyruvate in the cytosol. Cysteine Desulfhydrase (EC 4.4.1.1, 4.4.1.28, 4.4.1.8), encoded by k141_108_10 or k141_116_23 or k141_46_3 or k141_53_37.
- O-Acetyl-L-serine + Hydrogen sulfide => Acetate + L-Cysteine + H+ in the cytosol. Cysteine synthase (EC 2.5.1.47, 2.5.1.65), encoded by k141_172_116 or k141_46_2.
- L-Cysteine <=> L-Alanine + Sulfur in the cytosol. Cysteine desulfurase, encoded by k141_76_54.
- 2-Oxoglutarate + L-Cysteine => L-Glutamate + Mercaptopyruvate in the cytosol. Cysteine transaminase (EC 2.6.1.1, 2.6.1.3), encoded by k141_108_48 or k141_116_5.
- O-Acetyl-L-serine + Hydrogen sulfide => Acetate + L-Cysteine + H+ in the cytosol. Cysteine synthase (EC 2.5.1.47, 2.5.1.65), encoded by k141_46_2.
- 3-Sulfino-L-alanine + 2-Oxoglutarate + H+ => 3-Sulfinopyruvate + L-Glutamate in the cytosol. ASPA2, encoded by k141_116_5.
- 3'-Phosphoadenylyl sulfate + Reduced thioredoxin => 2 H+ + Adenosine 3',5'-bisphosphate + Sulfite + Oxidized thioredoxin in the cytosol. Phosphoadenylyl-sulfate reductase (thioredoxin) (EC 1.8.4.8), encoded by k141_120_6.
- Acetyl-CoA + L-Serine <=> O-Acetyl-L-serine + Coenzyme A in the cytosol. Serine O-acetyltransferase (EC 2.3.1.30), no gene assigned.
- O-Acetyl-L-serine + Reduced thioredoxin + Thiosulfate => Acetate + L-Cysteine + H+ + Sulfite + Oxidized thioredoxin in the cytosol. Cysteine synthase  Thiosulfate (EC 2.5.1.47, 2.5.1.49, 4.2.99.8), encoded by k141_172_116 or k141_46_2.
- O-Acetyl-L-serine + Thiosulfate => Acetate + S-Sulfo-L-cysteine in the cytosol. O-acetyl-L-serine sulfhydrylase (EC 2.5.1.47), encoded by k141_46_2 or k141_53_37.
- 2 Reduced glutathione + S-Sulfo-L-cysteine => L-Cysteine + Oxidized glutathione + H+ + Sulfite in the cytosol. S-sulfo-L-cysteine sulfite lyase, no gene assigned.